Cardiolipin Biosynthesis CL(14:0/22:6(4Z,7Z,10Z,13Z,16Z,19Z)/16:1(9Z)/16:0) (SMP0299388)

Organism: Mus musculus
Category: Metabolite Pathway / Metabolic

Description
Cardiolipin (CL) is an important component of the inner mitochondrial membrane where it constitutes about 20% of the total lipid composition. It is essential for the optimal function of numerous enzymes that are involved in mitochondrial energy metabolism (Wikipedia). Cardiolipin biosynthesis occurs mainly in the mitochondria, but there also exists an alternative synthesis route for CDP-diacylglycerol that takes place in the endoplasmic reticulum. This second route may supplement this pathway. All membrane-localized enzymes are coloured dark green in the image. First, dihydroxyacetone phosphate (or glycerone phosphate) from glycolysis is used by the cytosolic enzyme glycerol-3-phosphate dehydrogenase [NAD(+)] to synthesize sn-glycerol 3-phosphate. Second, the mitochondrial outer membrane enzyme glycerol-3-phosphate acyltransferase esterifies an acyl-group to the sn-1 position of sn-glycerol 3-phosphate to form 1-acyl-sn-glycerol 3-phosphate (lysophosphatidic acid or LPA). Third, the enzyme 1-acyl-sn-glycerol-3-phosphate acyltransferase converts LPA into phosphatidic acid (PA or 1,2-diacyl-sn-glycerol 3-phosphate) by esterifying an acyl-group to the sn-2 position of the glycerol backbone. PA is then transferred to the inner mitochondrial membrane to continue cardiolipin synthesis. Fourth, magnesium-dependent phosphatidate cytidylyltransferase catalyzes the conversion of PA into CDP-diacylglycerol. Fifth, CDP-diacylglycerol--glycerol-3-phosphate 3-phosphatidyltransferase synthesizes phosphatidylglycerophosphate (PGP). Sixth, phosphatidylglycerophosphatase and protein-tyrosine phosphatase dephosphorylates PGP to form phosphatidylglycerol (PG). Last, cardiolipin synthase catalyzes the synthesis of cardiolipin by transferring a phosphatidyl group from a second CDP-diacylglycerol to PG. It requires a divalent metal cation cofactor.

References
PMID 3027100, PMID 3755721, PMID 3015943, PMID 1721057, PMID 16682971, PMID 16141072